Citric Acid Cycle in an organism or community that the file does not name
Subsystem of E. coli iJR904 (bioasp/meneco-pp), a genome-scale metabolic model of an organism or community that the file does not name. It holds 11 reactions.
The model file names no subsystems; reactions are grouped by the subsystem or pathway that their identifiers have in BiGG, VMH, KEGG or MetaCyc, so a group may be only a fragment of its pathway.

- Citrate <=> Isocitrate in the cytosol. Aconitate hydratase (EC 4.2.1.3), no gene assigned.
- 2-Oxoglutarate + CoA + NAD+ => CO2 + Succinyl-CoA + NADH in the cytosol. 2-Oxogluterate dehydrogenase (EC 1.2.1.52, 1.2.4.2, 1.8.1.4), no gene assigned.
- ATP C10H12N5O13P3 + CoA + Succinate <=> ADP C10H12N5O10P2 + Succinyl-CoA + Phosphate in the cytosol. Succinyl-CoA synthetase (ADP-forming) (EC 6.2.1.5), no gene assigned.
- Citrate => Acetate + Oxaloacetate in the cytosol. Citrate lyase (EC 4.1.3.6), no gene assigned.
- mal-L + NAD+ <=> H+ + Oxaloacetate + NADH in the cytosol. Malate dehydrogenase (EC 1.1.1.299, 1.1.1.37), no gene assigned.
- Fumarate + Menaquinol 8 => Succinate + Menaquinone 8 in the cytosol. Fumarate reductase, no gene assigned.
- mal-L + Menaquinone 8 => Menaquinol 8 + Oxaloacetate in the cytosol. Malate dehydrogenase (menaquinone 8 as acceptor), no gene assigned.
- FAD + Succinate => FADH2 + Fumarate in the cytosol. SUCD1i, no gene assigned.
- 2-Demethylmenaquinol 8 + Fumarate => Succinate + 2-Demethylmenaquinone 8 in the cytosol. Fumarate reductase (EC 1.3.99.1), no gene assigned.
- Fumarate + H2O <=> mal-L in the cytosol. Fumarase (EC 4.2.1.2), no gene assigned.
- mal-L + Ubiquinone-8 => Ubiquinol-8 + Oxaloacetate in the cytosol. Malate dehydrogenase (ubiquinone 8 as acceptor), no gene assigned.